Cardiolipin Biosynthesis CL(13:0/14:0/i-17:0/24:0) (SMP0303801)

Organism: Mus musculus
Category: Metabolite Pathway / Metabolic

Summary:
Cardiolipin (CL) is an important component of the inner mitochondrial membrane where it constitutes about 20% of the total lipid composition. It is essential for the optimal function of numerous enzymes that are involved in mitochondrial energy metabolism (Wikipedia). Cardiolipin biosynthesis occurs mainly in the mitochondria, but there also exists an alternative synthesis route for CDP-diacylglycerol that takes place in the endoplasmic reticulum. This second route may supplement this pathway. All membrane-localized enzymes are coloured dark green in the image. First, dihydroxyacetone phosphate (or glycerone phosphate) from glycolysis is used by the cytosolic enzyme glycerol-3-phosphate dehydrogenase [NAD(+)] to synthesize sn-glycerol 3-phosphate. Second, the mitochondrial outer membrane enzyme glycerol-3-phosphate acyltransferase esterifies an acyl-group to the sn-1 position of sn-glycerol 3-phosphate to form 1-acyl-sn-glycerol 3-phosphate (lysophosphatidic acid or LPA). Third, the enzyme 1-acyl-sn-glycerol-3-phosphate acyltransferase converts LPA into phosphatidic acid (PA or 1,2-diacyl-sn-glycerol 3-phosphate) by esterifying an acyl-group to the sn-2 position of the glycerol backbone. PA is then transferred to the inner mitochondrial membrane to continue cardiolipin synthesis. Fourth, magnesium-dependent phosphatidate cytidylyltransferase catalyzes the conversion of PA into CDP-diacylglycerol. Fifth, CDP-diacylglycerol--glycerol-3-phosphate 3-phosphatidyltransferase synthesizes phosphatidylglycerophosphate (PGP). Sixth, phosphatidylglycerophosphatase and protein-tyrosine phosphatase dephosphorylates PGP to form phosphatidylglycerol (PG). Last, cardiolipin synthase catalyzes the synthesis of cardiolipin by transferring a phosphatidyl group from a second CDP-diacylglycerol to PG. It requires a divalent metal cation cofactor.

References:
PMID 3027100, PMID 3755721, PMID 3015943, PMID 1721057, PMID 16682971, PMID 16141072